KBase model GCF_001182745.1: Pentose phosphate pathway
Organism: Nocardia farcinica
15 reactions and 16 genes.
The model file names no subsystems; reactions are grouped by the subsystem or pathway that their identifiers have in BiGG, VMH, KEGG or MetaCyc, so a group may be only a fragment of its pathway.

reaction | equation | compartment | EC | gene rule | PMID
beta-D-Glucose:NAD+ 1-oxoreductase | NAD + beta-D-Glucose <-> NADH + H+ + Gluconolactone | cytosol | 1.1.1.118, 1.1.1.47 | AMO33_RS02565 | -
beta-D-Glucose:NADP+ 1-oxoreductase | NADP + beta-D-Glucose <-> NADPH + H+ + Gluconolactone | cytosol | 1.1.1.119, 1.1.1.47 | AMO33_RS02565 | -
ATP:D-ribose 5-phosphotransferase | ATP + D-Ribose <-> ADP + H+ + ribose-5-phosphate | cytosol | 2.7.1.15 | AMO33_RS05750 and AMO33_RS24090 and AMO33_RS13385 | -
D-ribose-5-phosphate aldose-ketose-isomerase | ribose-5-phosphate <-> D-Ribulose5-phosphate | cytosol | 5.3.1.6 | AMO33_RS13610 | -
D-Ribulose-5-phosphate 3-epimerase | D-Ribulose5-phosphate <-> D-Xylulose5-phosphate | cytosol | 5.1.3.1 | AMO33_RS02155 | -
D-Xylulose 5-phosphate D-glyceraldehyde-3-phosphate-lyase (adding phosphate; acetyl-phosphate-forming) | Phosphate + D-Xylulose5-phosphate -> H2O + Glyceraldehyde3-phosphate + Acetylphosphate | cytosol | 4.1.2.22, 4.1.2.9 | AMO33_RS13585 | -
sedoheptulose-7-phosphate:D-glyceraldehyde-3-phosphate glyceronetransferase | Glyceraldehyde3-phosphate + Sedoheptulose7-phosphate <-> D-fructose-6-phosphate + D-Erythrose4-phosphate | cytosol | 2.2.1.2 | AMO33_RS02300 | -
2-deoxy-D-ribose-5-phosphate acetaldehyde-lyase (D-glyceraldehyde-3-phosphate-forming) | deoxyribose-5-phosphate <-> Acetaldehyde + Glyceraldehyde3-phosphate | cytosol | 4.1.2.4 | AMO33_RS22740 | -
Sedoheptulose-7-phosphate:D-glyceraldehyde-3-phosphate glycolaldehyde transferase | Glyceraldehyde3-phosphate + Sedoheptulose7-phosphate <-> ribose-5-phosphate + D-Xylulose5-phosphate | cytosol | 2.2.1.1 | AMO33_RS02305 | -
ATP:D-ribose-5-phosphate diphosphotransferase | ATP + ribose-5-phosphate <-> AMP + H+ + PRPP | cytosol | 2.7.6.1 | AMO33_RS24425 | -
Deoxyribokinase | ADP + H+ + deoxyribose-5-phosphate <-> ATP + Thyminose | cytosol | 2.7.1.15 | AMO33_RS05750 and AMO33_RS24090 and AMO33_RS13385 | -
ATP:D-Gluconate 6-phosphotransferase | ATP + GLCN <-> ADP + H+ + 6-Phospho-D-gluconate | cytosol | 2.7.1.12 | AMO33_RS08430 | -
6-Phospho-D-gluconate:NADP+ 2-oxidoreductase (decarboxylating) | NADP + 6-Phospho-D-gluconate -> NADPH + CO2 + D-Ribulose5-phosphate | cytosol | 1.1.1.351, 1.1.1.44 | AMO33_RS21390 and AMO33_RS14375 | -
beta-D-Glucose-6-phosphate:NADP+ 1-oxoreductase | NADP + beta-D-Glucose 6-phosphate <-> NADPH + H+ + 6-phospho-D-glucono-1-5-lactone | cytosol | 1.1.1.49 | AMO33_RS02295 | -
6-Phospho-D-glucono-1,5-lactone lactonohydrolase | H2O + 6-phospho-D-glucono-1-5-lactone -> H+ + 6-Phospho-D-gluconate | cytosol | 3.1.1.31 | AMO33_RS02285 | -

Genes: AMO33_RS02565, AMO33_RS13610, AMO33_RS05750, AMO33_RS24090, AMO33_RS13385, AMO33_RS02155, AMO33_RS02285, AMO33_RS02300, AMO33_RS22740, AMO33_RS24425, AMO33_RS21390, AMO33_RS14375, AMO33_RS13585, AMO33_RS02305, AMO33_RS08430, AMO33_RS02295